2702.181 (emmamglass/Gardnerella_Pangenome): Glycolysis / Gluconeogenesis
Organism: Gardnerella vaginalis
19 reactions and 22 genes.
The model file names no subsystems; reactions are grouped by the subsystem or pathway that their identifiers have in BiGG, VMH, KEGG or MetaCyc, so a group may be only a fragment of its pathway.
Identifiers like scou:SCORR_v1c07590 are KEGG genes, often of other species, which seem to stand in for this genome's matching genes.

1. Phosphoglucomutase (rxn33867_c), EC 5.4.2.2, 5.4.2.5
   Glucose-1-phosphate <=> D-glucose-6-phosphate  (cytosol)
   Genes: scou:SCORR_v1c07590 or gvg:HMPREF0421_20388

2. Glucose-6-Phosphate Isomerase (rxn34220_c), EC 5.1.3.15, 5.3.1.9
   D-glucose-6-phosphate <=> beta-D-Glucose 6-phosphate  (cytosol)
   Genes: gvh:HMPREF9231_0314 or sniv:SFSGTM_15350

3. Glucokinase (rxn33404_c), EC 2.7.1.1, 2.7.1.2
   beta-D-Glucose + ATP <=> beta-D-Glucose 6-phosphate + ADP + H+  (cytosol)
   Genes: gvh:HMPREF9231_0053

4. Glucose-6-Phosphate Isomerase (rxn33486_c), EC 5.3.1.9
   beta-D-Glucose 6-phosphate <=> D-fructose-6-phosphate  (cytosol)
   Genes: gvh:HMPREF9231_0314 or sniv:SFSGTM_15350

5. 2-Phospho-D-glycerate 2,3-phosphomutase (rxn35234_c), EC 5.4.2.1, 5.4.2.11, 5.4.2.12
   3-Phosphoglycerate <=> 2-Phospho-D-glycerate  (cytosol)
   Genes: mib:UY43_C0001G0586 or dei:C4375_07845 or gvg:HMPREF0421_20538 or bcho:BcFMB_06125

6. 14-3-2-protein (rxn37953_c), EC 4.2.1.11
   2-Phospho-D-glycerate <=> H2O + Phosphoenolpyruvate  (cytosol)
   Genes: gva:HMPREF0424_0662

7. ATP:pyruvate 2-O-phosphotransferase (rxn35242_c), EC 2.7.1.40
   ADP + Phosphoenolpyruvate + H+ <=> ATP + Pyruvate  (cytosol)
   Genes: gva:HMPREF0424_0607

8. pyruvate dehydrogenase E1 component alpha subunit (rxn31361_c), EC 1.2.4.1, 2.2.1.6, 4.1.1.1
   Pyruvate + TPP + H+ => CO2 + 2-Hydroxyethyl-ThPP  (cytosol)
   Genes: gva:HMPREF0424_1043

9. (S)-Lactate:NAD+ oxidoreductase (rxn34240_c), EC 1.1.1.27
   L-Lactate + NAD <=> NADH + Pyruvate + H+  (cytosol)
   Genes: gva:HMPREF0424_0663

10. Polyphosphate:D-glucose 6-phosphotransferase (rxn06120_c), EC 2.7.1.63
   beta-D-Glucose => beta-D-Glucose 6-phosphate  (cytosol)
   Genes: gva:HMPREF0424_0820

11. Alpha-D-Glucose-1-Phosphate Phosphohydrolase (rxn15095_c), EC 3.1.3.10
   H2O + Glucose-1-phosphate => Phosphate + ALPHA-D-GLUCOSE  (cytosol)
   Genes: gvh:HMPREF9231_1023

12. ATP:alpha-D-glucose 6-phosphotransferase (rxn38359_c), EC 2.7.1.1, 2.7.1.2
   ALPHA-D-GLUCOSE + ATP <=> ADP + H+ + 6-O-phosphonato-alpha-D-glucopyranose  (cytosol)
   Genes: gvh:HMPREF9231_0053

13. RXN-6182 (rxn38399_c), EC 5.3.1.9
   6-O-phosphonato-alpha-D-glucopyranose <=> 6-O-phosphonato-beta-D-fructofuranose  (cytosol)
   Genes: gvh:HMPREF9231_0314 or sniv:SFSGTM_15350

14. Polyphosphate:D-glucose 6-phosphotransferase (rxn15314_c), EC 2.7.1.63
   ALPHA-D-GLUCOSE => 6-O-phosphonato-alpha-D-glucopyranose  (cytosol)
   Genes: gva:HMPREF0424_0820

15. 3-PGK (rxn38257_c), EC 2.7.2.3
   ATP + 3-Phosphoglycerate <=> ADP + 1,3-Bisphospho-D-glycerate  (cytosol)
   Genes: dsd:GD606_04755 or gva:HMPREF0424_0908

16. 3-phosphoglyceraldehyde dehydrogenase (rxn38113_c), EC 1.2.1.12, 1.2.1.59
   NAD + Phosphate + Glyceraldehyde3-phosphate <=> 1,3-Bisphospho-D-glycerate + NADH + H+  (cytosol)
   Genes: gva:HMPREF0424_0471

17. ALCOHOL-DEHYDROG-RXN (rxn38034_c), EC 1.1.1.1, 1.1.1.71
   Ethanol + NAD <=> NADH + H+ + Acetaldehyde  (cytosol)
   Genes: gva:HMPREF0424_0254

18. 1,6-Diphosphofructose aldolase (rxn38097_c), EC 4.1.2.13
   1,6-di-O-phosphonato-beta-D-fructofuranose <=> Glycerone-phosphate + Glyceraldehyde3-phosphate  (cytosol)
   Genes: gva:HMPREF0424_0114

19. Triosephosphate Isomerase (rxn33035_c), EC 5.3.1.1
   Glyceraldehyde3-phosphate <=> Glycerone-phosphate  (cytosol)
   Genes: gva:HMPREF0424_0907 or mif:Metin_1270

Genes: scou:SCORR_v1c07590, gvg:HMPREF0421_20388, mib:UY43_C0001G0586, dei:C4375_07845, gvg:HMPREF0421_20538, bcho:BcFMB_06125, gva:HMPREF0424_1043, gvh:HMPREF9231_0053, gva:HMPREF0424_0820, gva:HMPREF0424_0907, mif:Metin_1270, gvh:HMPREF9231_0314, sniv:SFSGTM_15350, gva:HMPREF0424_0471, gvh:HMPREF9231_1023, dsd:GD606_04755, gva:HMPREF0424_0908, gva:HMPREF0424_0254, gva:HMPREF0424_0663, gva:HMPREF0424_0607, gva:HMPREF0424_0114, gva:HMPREF0424_0662